One subsystem of SRR9205578.asm1 (Gibbons-Lab/2021_microbiome_course_data), a genome-scale metabolic model of an organism or community that the file does not name: 5 reactions and 1 gene.
The model file names no subsystems; reactions are grouped by the subsystem or pathway that their identifiers have in BiGG, VMH, KEGG or MetaCyc, so a group may be only a fragment of its pathway.

1. ABG4t2
   4-aminobenzoate-glutamate [extracellular space] + H+ [extracellular space] → 4-aminobenzoate-glutamate [cytosol] + H+ [cytosol]

2. 2-dehydro-3-deoxy-D-gluconate transport via proton symport, reversible
   2-Dehydro-3-deoxy-D-gluconate [extracellular space] + H+ [extracellular space] → 2-Dehydro-3-deoxy-D-gluconate [cytosol] + H+ [cytosol]
   Rhea 29943, 29944; MetaNetX MNXR138207

3. GALt2_3
   Beta D-Galactose [extracellular space] + H+ [extracellular space] → Beta D-Galactose [cytosol] + H+ [cytosol]

4. NAt6
   H+ [extracellular space] + Sodium [extracellular space] → H+ [cytosol] + Sodium [cytosol]
   Genes: k141_22_188

5. D sorbitol transport in via proton symport
   H+ [extracellular space] + D-Sorbitol [extracellular space] → H+ [cytosol] + D-Sorbitol [cytosol]
   MetaNetX MNXR104291

Subsystem: Secondary transporters